One subsystem of 203.100 (emmamglass/PATHGENN), a genome-scale metabolic model of Campylobacter rectus: 5 reactions and 7 genes.
The model file names no subsystems; reactions are grouped by the subsystem or pathway that their identifiers have in BiGG, VMH, KEGG or MetaCyc, so a group may be only a fragment of its pathway.
The model names genes by KEGG entries, such as crx:CRECT_2215. These are probably homologs, not this organism's own genes.

1. D-Glyceraldehyde:Nad+ Oxidoreductase, EC 1.2.1.3
   D-Glyceraldehyde + H2O + NAD => NADH + 2 H+ + Glycerate  (cytosol)
   Genes: crx:CRECT_2215

2. Phosphatidylglycerol:Membrane-Derived-Oligosaccharide-D-Glucose Glycerophosphotransferase, EC 2.7.8.20
   Phosphatidylglycerol + Diglucosyl-diacylglycerol <=> Glycerophosphoglycoglycerolipid + 1,2-Diacyl-sn-glycerol  (cytosol)
   Genes: bif:N288_18110 or flm:MY04_4845

3. ATP:1,2-diacylglycerol 3-phosphotransferase, EC 2.7.1.107
   ATP + 1,2-Diacyl-sn-glycerol <=> ADP + H+ + 1,2-diacyl-sn-glycerol 3-phosphate  (cytosol)
   Genes: apr:Apre_0330 or crx:CRECT_0429

4. UDPglucose:1,2-diacylglycerol 3-D-glucosyltransferase, EC 2.4.1.157, 2.4.1.336
   UDP-glucose + 1,2-Diacyl-sn-glycerol <=> Glcbeta1->3acyl2Gro + UDP  (cytosol)
   Genes: mpz:Marpi_0366

5. Monoacylglycerol Acylhydrolase, EC 3.1.1.23, 3.1.1.79
   Glyceride + H2O <=> Glycerol + Carboxylic acid + H+  (cytosol)
   Genes: lbl:LBL_2198

Subsystem: Glycerolipid metabolism